Fatty acid metabolism - Moschus berezovskii (Chinese forest musk deer) (part 2 of 2)
KEGG pathway mbez01212
Organism: Moschus berezovskii (Chinese forest musk deer) (Eukaryotes > Animals > Mammals > Artiodactyla)
The steps and any description are KEGG's general ones. This genome's genes are matched to them by orthology.

[beta-Oxidation (module M00087, complete in this genome)]
Step 24: 3-Oxohexanoyl-CoA <=> Butanoyl-CoA + Acetyl-CoA. Acetyl-CoA + Butanoyl-CoA <=> CoA + 3-Oxohexanoyl-CoA (R01177, EC 2.3.1.16, 2.3.1.9). Catalysed by acetyl-CoA C-acetyltransferase: ACAT1 (129554295), ACAT2 (129561197); acetyl-CoA acyltransferase 2: ACAA2; acetyl-CoA acyltransferase: HADHB; acetyl-CoA acyltransferase 1: ACAA1.
Step 25: Butanoyl-CoA <=> Crotonoyl-CoA. Butanoyl-CoA + FAD <=> FADH2 + Crotonoyl-CoA (R01175, EC 1.3.3.6, 1.3.8.1, 1.3.8.7). Catalysed by acyl-CoA oxidase: ACOX1, ACOX3; butyryl-CoA dehydrogenase: ACADS; acyl-CoA dehydrogenase: ACADM; short-chain 2-methylacyl-CoA dehydrogenase: ACADSB.
Step 26: Crotonoyl-CoA <=> (S)-3-Hydroxybutanoyl-CoA. (S)-3-Hydroxybutanoyl-CoA <=> Crotonoyl-CoA + H2O (R03026, EC 4.2.1.17). Catalysed by enoyl-CoA hydratase: ECHS1; enoyl-CoA hydratase / 3-hydroxyacyl-CoA dehydrogenase / 3,2-trans-enoyl-CoA isomerase: EHHADH; enoyl-CoA hydratase / long-chain 3-hydroxyacyl-CoA dehydrogenase: HADHA.
Step 27: (S)-3-Hydroxybutanoyl-CoA <=> Acetoacetyl-CoA. (S)-3-Hydroxybutanoyl-CoA + NAD+ <=> Acetoacetyl-CoA + NADH + H+ (R01975, EC 1.1.1.35). Catalysed by 3-hydroxyacyl-CoA dehydrogenase: HADH; enoyl-CoA hydratase / 3-hydroxyacyl-CoA dehydrogenase / 3,2-trans-enoyl-CoA isomerase: EHHADH.
Step 28: Acetoacetyl-CoA <=> Acetyl-CoA. 2 Acetyl-CoA <=> CoA + Acetoacetyl-CoA (R00238, EC 2.3.1.16, 2.3.1.9). Catalysed by acetyl-CoA C-acetyltransferase: ACAT1, ACAT2; acetyl-CoA acyltransferase 2: ACAA2; acetyl-CoA acyltransferase: HADHB; acetyl-CoA acyltransferase 1: ACAA1.

[Fatty acid elongation in mitochondria (module M00085, complete in this genome)]
Step 1: Acyl-CoA + Acetyl-CoA => 3-Oxoacyl-CoA. Acyl-CoA + Acetyl-CoA <=> CoA + 3-Oxoacyl-CoA (R00391, EC 2.3.1.16). Catalysed by acetyl-CoA acyltransferase 2: ACAA2; acetyl-CoA acyltransferase: HADHB.
Step 2: 3-Oxoacyl-CoA => (3S)-3-Hydroxyacyl-CoA. (3S)-3-Hydroxyacyl-CoA + NAD+ <=> 3-Oxoacyl-CoA + NADH + H+ (R01778, EC 1.1.1.211, 1.1.1.35). Catalysed by 3-hydroxyacyl-CoA dehydrogenase: HADH; enoyl-CoA hydratase / long-chain 3-hydroxyacyl-CoA dehydrogenase: HADHA.
Step 3: (3S)-3-Hydroxyacyl-CoA => trans-2,3-Dehydroacyl-CoA. (3S)-3-Hydroxyacyl-CoA <=> trans-2,3-Dehydroacyl-CoA + H2O (R02685, EC 4.2.1.17). Catalysed by enoyl-CoA hydratase: ECHS1; enoyl-CoA hydratase / long-chain 3-hydroxyacyl-CoA dehydrogenase: HADHA.
Step 4: trans-2,3-Dehydroacyl-CoA => Acyl-CoA. Acyl-CoA + NADP+ <=> trans-2,3-Dehydroacyl-CoA + NADPH + H+ (R07162, EC 1.3.1.38). Catalysed by mitochondrial enoyl-[acyl-carrier protein] reductase / trans-2-enoyl-CoA reductase: MECR.
Step 5: From the substrate of step 1: Butanoyl-CoA + Acetyl-CoA <=> 3-Oxohexanoyl-CoA. Reaction R01177 (ACAT1, ACAT2, ACAA2, HADHB, ACAA1), as in step 24 of module M00087.
Step 6: 3-Oxohexanoyl-CoA <=> (S)-Hydroxyhexanoyl-CoA. Reaction R04748 (HADH, EHHADH, HADHA), as in step 23 of module M00087.
Step 7: (S)-Hydroxyhexanoyl-CoA <=> trans-Hex-2-enoyl-CoA. Reaction R04749 (ECHS1, EHHADH, HADHA), as in step 22 of module M00087.
Step 8: trans-Hex-2-enoyl-CoA => Hexanoyl-CoA. trans-Hex-2-enoyl-CoA + NADPH + H+ <=> Hexanoyl-CoA + NADP+ (R06985, EC 1.3.1.38). Catalysed by mitochondrial enoyl-[acyl-carrier protein] reductase / trans-2-enoyl-CoA reductase: MECR.
Step 9: Hexanoyl-CoA + Acetyl-CoA <=> 3-Oxooctanoyl-CoA. Reaction R04747 (ACAA2, HADHB, ACAA1), as in step 20 of module M00087.
Step 10: 3-Oxooctanoyl-CoA <=> (S)-3-Hydroxyoctanoyl-CoA. Reaction R04745 (HADH, EHHADH, HADHA), as in step 19 of module M00087.
Step 11: (S)-3-Hydroxyoctanoyl-CoA <=> trans-Oct-2-enoyl-CoA. Reaction R04746 (ECHS1, EHHADH, HADHA), as in step 18 of module M00087.
Step 12: trans-Oct-2-enoyl-CoA => Octanoyl-CoA. Octanoyl-CoA + NADP+ <=> trans-Oct-2-enoyl-CoA + NADPH + H+ (R03776, EC 1.3.1.38). Catalysed by mitochondrial enoyl-[acyl-carrier protein] reductase / trans-2-enoyl-CoA reductase: MECR.
Step 13: Octanoyl-CoA + Acetyl-CoA <=> 3-Oxodecanoyl-CoA. Reaction R03778 (ACAA2, HADHB, ACAA1), as in step 16 of module M00087.
Step 14: 3-Oxodecanoyl-CoA <=> (S)-Hydroxydecanoyl-CoA. Reaction R04743 (HADH, EHHADH, HADHA), as in step 15 of module M00087.
Step 15: (S)-Hydroxydecanoyl-CoA <=> trans-Dec-2-enoyl-CoA. Reaction R04744 (ECHS1, EHHADH, HADHA), as in step 14 of module M00087.
Step 16: trans-Dec-2-enoyl-CoA => Decanoyl-CoA. Decanoyl-CoA + NADP+ <=> trans-Dec-2-enoyl-CoA + NADPH + H+ (R04753, EC 1.3.1.38). Catalysed by mitochondrial enoyl-[acyl-carrier protein] reductase / trans-2-enoyl-CoA reductase: MECR.
Step 17: Decanoyl-CoA + Acetyl-CoA <=> 3-Oxododecanoyl-CoA. Reaction R04742 (ACAA2, HADHB, ACAA1), as in step 12 of module M00087.
Step 18: 3-Oxododecanoyl-CoA <=> (S)-3-Hydroxydodecanoyl-CoA. Reaction R04741 (HADH, EHHADH, HADHA), as in step 11 of module M00087.
Step 19: (S)-3-Hydroxydodecanoyl-CoA <=> 2-trans-Dodecenoyl-CoA. Reaction R04170 (ECHS1, EHHADH, HADHA), as in step 10 of module M00087.
Step 20: 2-trans-Dodecenoyl-CoA => Lauroyl-CoA. Lauroyl-CoA + NADP+ <=> 2-trans-Dodecenoyl-CoA + NADPH + H+ (R03856, EC 1.3.1.38). Catalysed by mitochondrial enoyl-[acyl-carrier protein] reductase / trans-2-enoyl-CoA reductase: MECR.
Step 21: Lauroyl-CoA + Acetyl-CoA <=> 3-Oxotetradecanoyl-CoA. Reaction R03858 (ACAA2, HADHB, ACAA1), as in step 8 of module M00087.
Step 22: 3-Oxotetradecanoyl-CoA <=> (S)-3-Hydroxytetradecanoyl-CoA. Reaction R04739 (HADH, EHHADH, HADHA), as in step 7 of module M00087.
Step 23: (S)-3-Hydroxytetradecanoyl-CoA <=> trans-Tetradec-2-enoyl-CoA. Reaction R04740 (ECHS1, EHHADH, HADHA), as in step 6 of module M00087.
Step 24: trans-Tetradec-2-enoyl-CoA => Tetradecanoyl-CoA. Tetradecanoyl-CoA + NADP+ <=> trans-Tetradec-2-enoyl-CoA + NADPH + H+ (R03989, EC 1.3.1.38). Catalysed by mitochondrial enoyl-[acyl-carrier protein] reductase / trans-2-enoyl-CoA reductase: MECR.
Step 25: Tetradecanoyl-CoA + Acetyl-CoA <=> 3-Oxopalmitoyl-CoA. Reaction R03991 (ACAA2, HADHB, ACAA1), as in step 4 of module M00087.
Step 26: 3-Oxopalmitoyl-CoA <=> (S)-3-Hydroxyhexadecanoyl-CoA. Reaction R04737 (HADH, EHHADH, HADHA), as in step 3 of module M00087.
Step 27: (S)-3-Hydroxyhexadecanoyl-CoA <=> trans-Hexadec-2-enoyl-CoA. Reaction R04738 (ECHS1, EHHADH, HADHA), as in step 2 of module M00087.
Step 28: trans-Hexadec-2-enoyl-CoA => Palmitoyl-CoA. Palmitoyl-CoA + NADP+ <=> trans-Hexadec-2-enoyl-CoA + NADPH + H+ (R01278, EC 1.3.1.38). Catalysed by mitochondrial enoyl-[acyl-carrier protein] reductase / trans-2-enoyl-CoA reductase: MECR.

[beta-Oxidation, peroxisome, VLCFA (module M00861, complete in this genome)]
Step 1: (6Z,9Z,12Z,15Z,18Z,21Z)-Tetracosahexaenoyl-CoA => (2E,6Z,9Z,12Z,15Z,18Z,21Z)-Tetracosaheptaenoyl-CoA. (6Z,9Z,12Z,15Z,18Z,21Z)-Tetracosahexaenoyl-CoA + Oxygen <=> (2E,6Z,9Z,12Z,15Z,18Z,21Z)-Tetracosaheptaenoyl-CoA + Hydrogen peroxide (R07934, EC 1.3.3.6). Catalysed by acyl-CoA oxidase: ACOX1, ACOX3.
Step 2: (2E,6Z,9Z,12Z,15Z,18Z,21Z)-Tetracosaheptaenoyl-CoA => (3R,6Z,9Z,12Z,15Z,18Z,21Z)-3-Hydroxytetracosahexaenoyl-CoA. (3R,6Z,9Z,12Z,15Z,18Z,21Z)-3-Hydroxytetracosahexaenoyl-CoA <=> (2E,6Z,9Z,12Z,15Z,18Z,21Z)-Tetracosaheptaenoyl-CoA + H2O (R07935, EC 4.2.1.119). Catalysed by (3R)-3-hydroxyacyl-CoA dehydrogenase / 3a,7a,12a-trihydroxy-5b-cholest-24-enoyl-CoA hydratase / enoyl-CoA hydratase 2: HSD17B4 (129558313).
Step 3: (3R,6Z,9Z,12Z,15Z,18Z,21Z)-3-Hydroxytetracosahexaenoyl-CoA => (6Z,9Z,12Z,15Z,18Z,21Z)-3-Oxotetracosahexaenoyl-CoA. (3R,6Z,9Z,12Z,15Z,18Z,21Z)-3-Hydroxytetracosahexaenoyl-CoA + NAD+ <=> (6Z,9Z,12Z,15Z,18Z,21Z)-3-Oxotetracosahexaenoyl-CoA + NADH + H+ (R07936, EC 1.1.1.-). Catalysed by (3R)-3-hydroxyacyl-CoA dehydrogenase / 3a,7a,12a-trihydroxy-5b-cholest-24-enoyl-CoA hydratase / enoyl-CoA hydratase 2: HSD17B4.
Step 4: (6Z,9Z,12Z,15Z,18Z,21Z)-3-Oxotetracosahexaenoyl-CoA => (4Z,7Z,10Z,13Z,16Z,19Z)-Docosahexaenoyl-CoA. (4Z,7Z,10Z,13Z,16Z,19Z)-Docosahexaenoyl-CoA + Acetyl-CoA <=> CoA + (6Z,9Z,12Z,15Z,18Z,21Z)-3-Oxotetracosahexaenoyl-CoA (R07937, EC 2.3.1.16, 2.3.1.176). Catalysed by acetyl-CoA acyltransferase 1: ACAA1; sterol carrier protein 2: SCP2 (129540554).
Step 5: New starting compound: (6Z,9Z,12Z,15Z,18Z)-Tetracosapentaenoyl-CoA => (2E,6Z,9Z,12Z,15Z,18Z)-Tetracosahexaenoyl-CoA. (6Z,9Z,12Z,15Z,18Z)-Tetracosapentaenoyl-CoA + Oxygen <=> (2E,6Z,9Z,12Z,15Z,18Z)-Tetracosahexaenoyl-CoA + Hydrogen peroxide (R07950, EC 1.3.3.6). Catalysed by acyl-CoA oxidase: ACOX1, ACOX3.
Step 6: (2E,6Z,9Z,12Z,15Z,18Z)-Tetracosahexaenoyl-CoA => (3R,6Z,9Z,12Z,15Z,18Z)-3-Hydroxytetracosapentaenoyl-CoA. (3R,6Z,9Z,12Z,15Z,18Z)-3-Hydroxytetracosapentaenoyl-CoA <=> (2E,6Z,9Z,12Z,15Z,18Z)-Tetracosahexaenoyl-CoA + H2O (R07951, EC 4.2.1.119). Catalysed by (3R)-3-hydroxyacyl-CoA dehydrogenase / 3a,7a,12a-trihydroxy-5b-cholest-24-enoyl-CoA hydratase / enoyl-CoA hydratase 2: HSD17B4.
Step 7: (3R,6Z,9Z,12Z,15Z,18Z)-3-Hydroxytetracosapentaenoyl-CoA => (6Z,9Z,12Z,15Z,18Z)-3-Oxotetracosapentaenoyl-CoA. (3R,6Z,9Z,12Z,15Z,18Z)-3-Hydroxytetracosapentaenoyl-CoA + NAD+ <=> (6Z,9Z,12Z,15Z,18Z)-3-Oxotetracosapentaenoyl-CoA + NADH + H+ (R07952, EC 1.1.1.-). Catalysed by (3R)-3-hydroxyacyl-CoA dehydrogenase / 3a,7a,12a-trihydroxy-5b-cholest-24-enoyl-CoA hydratase / enoyl-CoA hydratase 2: HSD17B4.
Step 8: (6Z,9Z,12Z,15Z,18Z)-3-Oxotetracosapentaenoyl-CoA => (4Z,7Z,10Z,13Z,16Z)-Docosapentaenoyl-CoA. (4Z,7Z,10Z,13Z,16Z)-Docosapentaenoyl-CoA + Acetyl-CoA <=> CoA + (6Z,9Z,12Z,15Z,18Z)-3-Oxotetracosapentaenoyl-CoA (R07953, EC 2.3.1.16, 2.3.1.176). Catalysed by acetyl-CoA acyltransferase 1: ACAA1; sterol carrier protein 2: SCP2.

[Fatty acid biosynthesis, initiation (module M00082, complete in this genome)]
Step 1: Acetyl-CoA => Malonyl-CoA. ATP + Acetyl-CoA + HCO3- <=> ADP + Orthophosphate + Malonyl-CoA (R00742, EC 6.4.1.2). Catalysed by acetyl-CoA carboxylase / biotin carboxylase 1: ACACA (129539674).
Step 2: Malonyl-CoA => Malonyl-[acyl-carrier protein]. Malonyl-CoA + Acyl-carrier protein <=> CoA + Malonyl-[acyl-carrier protein] (R01626, EC 2.3.1.39, 2.3.1.85). Catalysed by [acyl-carrier-protein] S-malonyltransferase: MCAT (129536724); fatty acid synthase, animal type: FASN.
Step 3: From the substrate of step 1: Acetyl-CoA => Acetyl-[acyl-carrier protein]. Acetyl-CoA + Acyl-carrier protein <=> CoA + Acetyl-[acyl-carrier protein] (R01624, EC 2.3.1.85). Catalysed by fatty acid synthase, animal type: FASN.
Step 4: Acetyl-[acyl-carrier protein] + Malonyl-[acyl-carrier protein] => Acetoacetyl-[acp]. Reaction R04355 (FASN, OXSM), as in step 1 of module M00083.

[Further reactions]
Hexadecanoic acid => Palmitoyl-CoA. ATP + Hexadecanoic acid + CoA <=> AMP + Palmitoyl-CoA + Diphosphate (R01280, EC 6.2.1.3). Catalysed by long-chain-fatty-acid---CoA ligase: ACSL4 (129535275), ACSL3 (129537741), ACSL1 (129549308), ACSL5 (129555345), ACSL6 (129558730); long-chain-fatty-acid---CoA ligase: ACSBG1 (129550401), ACSBG2 (129558858).
Hexadecanoyl-[acp] => Hexadecanoic acid. Hexadecanoyl-[acp] + H2O <=> Acyl-carrier protein + Hexadecanoic acid (R01706, EC 2.3.1.85). Catalysed by fatty acid synthase, animal type: FASN.
Hexadecanoyl-[acp] => 3-Oxostearoyl-[acp]. Hexadecanoyl-[acp] + Malonyl-[acyl-carrier protein] <=> 3-Oxostearoyl-[acp] + Acyl-carrier protein + CO2 (R07762, EC 2.3.1.179, 2.3.1.199). Catalysed by 3-oxoacyl-[acyl-carrier-protein] synthase II: OXSM; elongation of very long chain fatty acids protein 6: ELOVL6 (129562135).
Palmitoyl-CoA => Hexadecanoic acid. Palmitoyl-CoA + H2O <=> CoA + Hexadecanoic acid (R01274, EC 3.1.2.22). Catalysed by palmitoyl-protein thioesterase: PPT1 (129540617), PPT2 (129543259).
Palmitoyl-CoA => 3-Oxostearoyl-CoA. Malonyl-CoA + Palmitoyl-CoA <=> 3-Oxostearoyl-CoA + CoA + CO2 (R07758, EC 2.3.1.199). Catalysed by elongation of very long chain fatty acids protein 6: ELOVL6.
3-Oxostearoyl-CoA => 3-Hydroxyoctadecanoyl-CoA. 3-Oxostearoyl-CoA + NADPH + H+ <=> 3-Hydroxyoctadecanoyl-CoA + NADP+ (R07759, EC 1.1.1.330). Catalysed by 17beta-estradiol 17-dehydrogenase / very-long-chain 3-oxoacyl-CoA reductase: 129546204, HSD17B12 (129554768).
3-Hydroxyoctadecanoyl-CoA => (2E)-Octadecenoyl-CoA. 3-Hydroxyoctadecanoyl-CoA <=> (2E)-Octadecenoyl-CoA + H2O (R07760, EC 4.2.1.134). Catalysed by very-long-chain (3R)-3-hydroxyacyl-CoA dehydratase: HACD2 (129536738), HACD4 (129557546), HACD1 (129558357), HACD3 (129562519).
(2E)-Octadecenoyl-CoA => Stearoyl-CoA. (2E)-Octadecenoyl-CoA + NADPH + H+ <=> Stearoyl-CoA + NADP+ (R07761, EC 1.3.1.93). Catalysed by very-long-chain enoyl-CoA reductase: TECR (129558309).
Links Stearoyl-CoA and Oleoyl-CoA. Stearoyl-CoA + 2 Ferrocytochrome b5 + Oxygen + 2 H+ <=> Oleoyl-CoA + 2 Ferricytochrome b5 + 2 H2O (R02222, EC 1.14.19.1). Catalysed by stearoyl-CoA desaturase (Delta-9 desaturase): SCD (129555447), SCD5 (129561628).
Linoleoyl-CoA => gamma-Linolenoyl-CoA. Linoleoyl-CoA + 2 Ferrocytochrome b5 + Oxygen + 2 H+ <=> gamma-Linolenoyl-CoA + 2 Ferricytochrome b5 + 2 H2O (R03814, EC 1.14.19.3). Catalysed by acyl-CoA 6-desaturase (Delta-6 desaturase): FADS2 (129548882), 129560310.
(9Z,12Z,15Z)-Octadecatrienoyl-CoA => (6Z,9Z,12Z,15Z)-Octadecatetraenoyl-CoA. (9Z,12Z,15Z)-Octadecatrienoyl-CoA + 2 Ferrocytochrome b5 + Oxygen + 2 H+ <=> (6Z,9Z,12Z,15Z)-Octadecatetraenoyl-CoA + 2 Ferricytochrome b5 + 2 H2O (R07933, EC 1.14.19.3). Catalysed by acyl-CoA 6-desaturase (Delta-6 desaturase): FADS2, 129560310.
Oleoyl-CoA => (6Z,9Z)-Octadecadienoyl-CoA. Oleoyl-CoA + 2 Ferrocytochrome b5 + Oxygen + 2 H+ <=> (6Z,9Z)-Octadecadienoyl-CoA + 2 Ferricytochrome b5 + 2 H2O (R12167, EC 1.14.19.3). Catalysed by acyl-CoA 6-desaturase (Delta-6 desaturase): FADS2, 129560310.
L-Palmitoylcarnitine => Palmitoyl-CoA. Palmitoyl-CoA + L-Carnitine <=> CoA + L-Palmitoylcarnitine (R01923, EC 2.3.1.21). Catalysed by carnitine O-palmitoyltransferase 1, liver isoform: CPT1A (129548669); carnitine O-palmitoyltransferase 2: CPT2 (129540285); carnitine O-palmitoyltransferase 1, muscle isoform: CPT1B (129536550); carnitine O-palmitoyltransferase 1, brain isoform: CPT1C (129546531).
(9Z,12Z,15Z,18Z,21Z)-Tetracosapentaenoyl-CoA => (6Z,9Z,12Z,15Z,18Z,21Z)-Tetracosahexaenoyl-CoA. (9Z,12Z,15Z,18Z,21Z)-Tetracosapentaenoyl-CoA + 2 Ferrocytochrome b5 + Oxygen + 2 H+ <=> (6Z,9Z,12Z,15Z,18Z,21Z)-Tetracosahexaenoyl-CoA + 2 Ferricytochrome b5 + 2 H2O (R11110, EC 1.14.19.3). Catalysed by acyl-CoA 6-desaturase (Delta-6 desaturase): FADS2, 129560310.
(9Z,12Z,15Z,18Z)-Tetracosatetraenoyl-CoA => (6Z,9Z,12Z,15Z,18Z)-Tetracosapentaenoyl-CoA. (9Z,12Z,15Z,18Z)-Tetracosatetraenoyl-CoA + 2 Ferrocytochrome b5 + Oxygen + 2 H+ <=> (6Z,9Z,12Z,15Z,18Z)-Tetracosapentaenoyl-CoA + 2 Ferricytochrome b5 + 2 H2O (R11111, EC 1.14.19.3). Catalysed by acyl-CoA 6-desaturase (Delta-6 desaturase): FADS2, 129560310.
Icosenoyl-CoA => (8Z,11Z)-Icosadienoyl-CoA. Icosenoyl-CoA + 2 Ferrocytochrome b5 + Oxygen + 2 H+ <=> (8Z,11Z)-Icosadienoyl-CoA + 2 Ferricytochrome b5 + 2 H2O (R12168, EC 1.14.19.3). Catalysed by acyl-CoA 6-desaturase (Delta-6 desaturase): FADS2, 129560310.
(8Z,11Z)-Icosadienoyl-CoA => (5Z,8Z,11Z)-Icosatrienoyl-CoA. (8Z,11Z)-Icosadienoyl-CoA + 2 Ferrocytochrome b5 + Oxygen + 2 H+ <=> (5Z,8Z,11Z)-Icosatrienoyl-CoA + 2 Ferricytochrome b5 + 2 H2O (R12169, EC 1.14.19.44). Catalysed by acyl-CoA (8-3)-desaturase (Delta-5 desaturase): FADS1 (129548883).
(11Z,14Z,17Z)-Icosatrienoyl-CoA => (8Z,11Z,14Z,17Z)-Icosatetraenoyl-CoA. (11Z,14Z,17Z)-Icosatrienoyl-CoA + 2 Ferrocytochrome b5 + Oxygen + 2 H+ <=> (8Z,11Z,14Z,17Z)-Icosatetraenoyl-CoA + 2 Ferricytochrome b5 + 2 H2O (R12170, EC 1.14.19.3). Catalysed by acyl-CoA 6-desaturase (Delta-6 desaturase): FADS2, 129560310.
(8Z,11Z,14Z,17Z)-Icosatetraenoyl-CoA => (5Z,8Z,11Z,14Z,17Z)-Icosapentaenoyl-CoA. (8Z,11Z,14Z,17Z)-Icosatetraenoyl-CoA + 2 Ferrocytochrome b5 + Oxygen + 2 H+ <=> (5Z,8Z,11Z,14Z,17Z)-Icosapentaenoyl-CoA + 2 Ferricytochrome b5 + 2 H2O (R11060, EC 1.14.19.44). Catalysed by acyl-CoA (8-3)-desaturase (Delta-5 desaturase): FADS1.
(11Z,14Z)-Icosadienoyl-CoA => 8,11,14-Eicosatrienoyl-CoA. (11Z,14Z)-Icosadienoyl-CoA + 2 Ferrocytochrome b5 + Oxygen + 2 H+ <=> 8,11,14-Eicosatrienoyl-CoA + 2 Ferricytochrome b5 + 2 H2O (R12171, EC 1.14.19.3). Catalysed by acyl-CoA 6-desaturase (Delta-6 desaturase): FADS2, 129560310.
8,11,14-Eicosatrienoyl-CoA => Arachidonyl-CoA. 8,11,14-Eicosatrienoyl-CoA + 2 Ferrocytochrome b5 + Oxygen + 2 H+ <=> Arachidonyl-CoA + 2 Ferricytochrome b5 + 2 H2O (R11059, EC 1.14.19.44). Catalysed by acyl-CoA (8-3)-desaturase (Delta-5 desaturase): FADS1.
Malonate => Malonyl-CoA. ATP + Malonate + CoA <=> AMP + Diphosphate + Malonyl-CoA (R12300, EC 6.2.1.76, 6.2.1.-). Catalysed by malonyl-CoA/methylmalonyl-CoA synthetase: ACSF3 (129547165).

[Other genes on the map]
ELOVL2 (129543393): elongation of very long chain fatty acids protein 2 [K10205; EC 2.3.1.199]
ELOVL5 (129543106): elongation of very long chain fatty acids protein 5 isoform X1 [K10244; EC 2.3.1.199]
ELOVL3 (129555412): elongation of very long chain fatty acids protein 3 [K10248; EC 2.3.1.199]
ELOVL4 (129561169): elongation of very long chain fatty acids protein 4 [K10249; EC 2.3.1.199]
ELOVL7 (129553237): elongation of very long chain fatty acids protein 7 isoform X1 [K10250; EC 2.3.1.199]
HSD17B8 (129543409): (3R)-3-hydroxyacyl-CoA dehydrogenase isoform X1 [K13370; EC 1.1.1.62, 1.1.1.239]

[Modules complete in this genome]
beta-Oxidation, acyl-CoA synthesis (M00086)
Fatty acid elongation in endoplasmic reticulum (M00415)
Fatty acid biosynthesis, initiation (M00082)
Fatty acid biosynthesis, elongation (M00083)
Fatty acid elongation in mitochondria (M00085)
beta-Oxidation (M00087)
beta-Oxidation, peroxisome, VLCFA (M00861)
Fatty acid biosynthesis in mitochondria, animals (M00873)
